TCA cycle V (2-oxoglutarate:ferredoxin oxidoreductase) in an organism or community that the file does not name
Subsystem of Generated by homology with MetaCyc database (JunGeng/Microbiota-D3), a genome-scale metabolic model of an organism or community that the file does not name. It holds 3 reactions and 4 genes.

reaction | equation | compartment | EC | gene rule | PMID
fumarase;fumarate hydratase;fumarase C;fumarase A;fumarase B | (S)-malate ⇌ fumarate + H2O | system | 4.2.1.2 | WP_008115906.1 | -
citrate synthase | acetyl-CoA + oxaloacetate + H2O → citrate + CoA + H+ | system | 2.3.3.16, 2.3.3.1 | WP_008120074.1 or WP_008120970.1 | -
isocitrate dehydrogenase;NADP-dependent isocitrate dehydrogenase;NADP+-dependent isocitrate dehydrogenase | NADP+ + D-threo-isocitrate ⇌ 2-oxoglutarate + CO2 + NADPH | system | 1.1.1.42 | WP_008120134.1 | -

Genes: WP_008115906.1, WP_008120074.1, WP_008120970.1, WP_008120134.1